# Biosynthesis of cofactors - Vibrio cholerae O1 2010EL-1786 (part 1 of 2)
KEGG pathway vce01240
Organism: Vibrio cholerae O1 2010EL-1786 (Prokaryotes > Bacteria > other Gammaproteobacteria > Vibrio)
Projected from a reference pathway through KEGG orthologs, so not all of it need apply to this organism.
Only part of this genome's gene assignments is listed here.
Class: Pathway map

Heme biosynthesis, plants and bacteria, glutamate => heme (module M00121, complete in this genome)
Step 1: L-Glutamate => L-Glutamyl-tRNA(Glu). tRNA(Glu) + L-Glutamate + ATP <=> L-Glutamyl-tRNA(Glu) + Diphosphate + AMP (R05578, EC 6.1.1.17). Catalysed by glutamyl-tRNA synthetase: gltX (Vch1786_I1707).
Step 2: L-Glutamyl-tRNA(Glu) => (S)-4-Amino-5-oxopentanoate. L-Glutamyl-tRNA(Glu) + NADPH + H+ <=> (S)-4-Amino-5-oxopentanoate + tRNA(Glu) + NADP+ (R04109, EC 1.2.1.70). Catalysed by glutamyl-tRNA reductase: hemA (Vch1786_I1668).
Step 3: (S)-4-Amino-5-oxopentanoate => 5-Aminolevulinate. 5-Aminolevulinate <=> (S)-4-Amino-5-oxopentanoate (R02272, EC 5.4.3.8). Catalysed by glutamate-1-semialdehyde 2,1-aminomutase: Vch1786_I0033.
Step 4: 5-Aminolevulinate => Porphobilinogen. 2 5-Aminolevulinate <=> Porphobilinogen + 2 H2O (R00036, EC 4.2.1.24). Catalysed by porphobilinogen synthase: hemB (Vch1786_I2303).
Step 5: Porphobilinogen => Hydroxymethylbilane. 4 Porphobilinogen + H2O <=> Hydroxymethylbilane + 4 Ammonia (R00084, EC 2.5.1.61). Catalysed by hydroxymethylbilane synthase: hemC (Vch1786_I2288).
Step 6: Hydroxymethylbilane => Uroporphyrinogen III. Hydroxymethylbilane <=> Uroporphyrinogen III + H2O (R03165, EC 4.2.1.75). Catalysed by uroporphyrinogen-III synthase: hemD (Vch1786_I2289).
Step 7: Uroporphyrinogen III => Coproporphyrinogen III. Uroporphyrinogen III <=> Coproporphyrinogen III + 4 CO2 (R03197, EC 4.1.1.37). Catalysed by uroporphyrinogen decarboxylase: hemE (Vch1786_I2625).
Step 8: Coproporphyrinogen III => Protoporphyrinogen IX. Coproporphyrinogen III + Oxygen <=> Protoporphyrinogen IX + 2 CO2 + 2 H2O (R03220, EC 1.3.3.3). Catalysed by coproporphyrinogen III oxidase: hemF (Vch1786_I2357). Alternatively: Coproporphyrinogen III + 2 S-Adenosyl-L-methionine <=> Protoporphyrinogen IX + 2 CO2 + 2 L-Methionine + 2 5'-Deoxyadenosine (R06895, EC 1.3.98.3). Catalysed by oxygen-independent coproporphyrinogen III oxidase: Vch1786_I2292.
Step 9: Protoporphyrinogen IX => Protoporphyrin. Protoporphyrinogen IX + 3 Quinone <=> Protoporphyrin + 3 Hydroquinone (R09489, EC 1.3.5.3). Catalysed by menaquinone-dependent protoporphyrinogen oxidase: hemG (Vch1786_I2430).
Step 10: Protoporphyrin => Heme. Protoporphyrin + Fe2+ <=> Heme + 2 H+ (R00310, EC 4.98.1.1). Catalysed by protoporphyrin/coproporphyrin ferrochelatase: hemH (Vch1786_I0490).

Cobalamin biosynthesis, cobyrinate a,c-diamide => cobalamin (module M00122, complete in this genome)
Step 1: Cob(II)yrinate a,c diamide => Adenosyl cobyrinate a,c diamide. 2 ATP + 2 Cob(II)yrinate a,c diamide + [Reduced NADPH---hemoprotein reductase] <=> 2 Triphosphate + 2 Adenosyl cobyrinate a,c diamide + [Oxidized NADPH---hemoprotein reductase] (R12184, EC 2.5.1.17). Catalysed by cob(I)alamin adenosyltransferase: Vch1786_I0544.
Step 2: Adenosyl cobyrinate a,c diamide => Adenosyl cobyrinate hexaamide. Adenosyl cobyrinate a,c diamide + 4 L-Glutamine + 4 ATP + 4 H2O <=> Adenosyl cobyrinate hexaamide + 4 L-Glutamate + 4 Orthophosphate + 4 ADP (R05225, EC 6.3.5.10). Catalysed by adenosylcobyric acid synthase: cobQ (Vch1786_II0412).
Step 3: Adenosyl cobyrinate hexaamide => Adenosyl cobinamide. ATP + Adenosyl cobyrinate hexaamide + (R)-1-Aminopropan-2-ol <=> ADP + Orthophosphate + Adenosyl cobinamide (R07302, EC 6.3.1.10). Catalysed by adenosylcobinamide-phosphate synthase: Vch1786_I1869.
Step 4: Adenosyl cobinamide => Adenosyl cobinamide phosphate. Adenosyl cobinamide + ATP <=> Adenosyl cobinamide phosphate + ADP (R05221, EC 2.7.1.156). Catalysed by adenosylcobinamide kinase / adenosylcobinamide-phosphate guanylyltransferase: cobU (Vch1786_I0744). Alternatively: Adenosyl cobinamide + GTP <=> Adenosyl cobinamide phosphate + GDP (R06558, EC 2.7.1.156). Catalysed by adenosylcobinamide kinase / adenosylcobinamide-phosphate guanylyltransferase: cobU.
- Alternative to steps 3-4: Adenosyl cobyrinate hexaamide => Adenosyl cobinamide phosphate. Adenosyl cobyrinate hexaamide + D-1-Aminopropan-2-ol O-phosphate + ATP <=> Adenosyl cobinamide phosphate + ADP + Orthophosphate (R06529, EC 6.3.1.10). Catalysed by adenosylcobinamide-phosphate synthase: Vch1786_I1869.
Step 5: Adenosyl cobinamide phosphate => Adenosine-GDP-cobinamide. Adenosyl cobinamide phosphate + GTP <=> Adenosine-GDP-cobinamide + Diphosphate (R05222, EC 2.7.7.62). Catalysed by adenosylcobinamide kinase / adenosylcobinamide-phosphate guanylyltransferase: cobU.
Step 6: New starting compound: Dimethylbenzimidazole => N1-(5-Phospho-alpha-D-ribosyl)-5,6-dimethylbenzimidazole. Nicotinate D-ribonucleotide + Dimethylbenzimidazole <=> Nicotinate + N1-(5-Phospho-alpha-D-ribosyl)-5,6-dimethylbenzimidazole + H+ (R04148, EC 2.4.2.21). Catalysed by nicotinate-nucleotide--dimethylbenzimidazole phosphoribosyltransferase: cobT (Vch1786_I0742).
Step 7: N1-(5-Phospho-alpha-D-ribosyl)-5,6-dimethylbenzimidazole => alpha-Ribazole. N1-(5-Phospho-alpha-D-ribosyl)-5,6-dimethylbenzimidazole + H2O <=> alpha-Ribazole + Orthophosphate (R04594, EC 3.1.3.73). Catalysed by alpha-ribazole phosphatase: Vch1786_I0745.
Step 8: Adenosine-GDP-cobinamide + alpha-Ribazole => Cobamide coenzyme. Cobamide coenzyme + GMP <=> Adenosine-GDP-cobinamide + alpha-Ribazole (R05223, EC 2.7.8.26). Catalysed by adenosylcobinamide-GDP ribazoletransferase: cobS (Vch1786_I0743).

Riboflavin biosynthesis, plants and bacteria, GTP => riboflavin/FMN/FAD (module M00125, complete in this genome)
Step 1: GTP => 2,5-Diamino-6-(5-phospho-D-ribosylamino)pyrimidin-4(3H)-one. GTP + 4 H2O <=> Formate + 2,5-Diamino-6-(5-phospho-D-ribosylamino)pyrimidin-4(3H)-one + 2 Orthophosphate (R00425, EC 3.5.4.25). Catalysed by GTP cyclohydrolase II: ribA (Vch1786_I0767); 3,4-dihydroxy 2-butanone 4-phosphate synthase / GTP cyclohydrolase II: Vch1786_I1761.
Step 2: 2,5-Diamino-6-(5-phospho-D-ribosylamino)pyrimidin-4(3H)-one => 5-Amino-6-(5'-phosphoribosylamino)uracil. 2,5-Diamino-6-(5-phospho-D-ribosylamino)pyrimidin-4(3H)-one + H2O <=> 5-Amino-6-(5'-phosphoribosylamino)uracil + Ammonia (R03459, EC 3.5.4.26). Catalysed by diaminohydroxyphosphoribosylaminopyrimidine deaminase / 5-amino-6-(5-phosphoribosylamino)uracil reductase: ribD (Vch1786_I1763).
Step 3: 5-Amino-6-(5'-phosphoribosylamino)uracil => 5-Amino-6-(5'-phospho-D-ribitylamino)uracil. 5-Amino-6-(5'-phospho-D-ribitylamino)uracil + NADP+ <=> 5-Amino-6-(5'-phosphoribosylamino)uracil + NADPH + H+ (R03458, EC 1.1.1.193). Catalysed by diaminohydroxyphosphoribosylaminopyrimidine deaminase / 5-amino-6-(5-phosphoribosylamino)uracil reductase: ribD.
Step 4: 5-Amino-6-(5'-phospho-D-ribitylamino)uracil => 5-Amino-6-(1-D-ribitylamino)uracil. 5-Amino-6-(5'-phospho-D-ribitylamino)uracil + H2O <=> 5-Amino-6-(1-D-ribitylamino)uracil + Orthophosphate (R07280, EC 3.1.3.104). Catalysed by FMN hydrolase / 5-amino-6-(5-phospho-D-ribitylamino)uracil phosphatase: Vch1786_I2280.
Step 5: New starting compound: D-Ribulose 5-phosphate => L-3,4-Dihydroxybutan-2-one 4-phosphate. D-Ribulose 5-phosphate <=> L-3,4-Dihydroxybutan-2-one 4-phosphate + Formate (R07281, EC 4.1.99.12). Catalysed by 3,4-dihydroxy 2-butanone 4-phosphate synthase: ribB (Vch1786_II0746); 3,4-dihydroxy 2-butanone 4-phosphate synthase / GTP cyclohydrolase II: Vch1786_I1761.
Step 6: 5-Amino-6-(1-D-ribitylamino)uracil + L-3,4-Dihydroxybutan-2-one 4-phosphate => 6,7-Dimethyl-8-(D-ribityl)lumazine. 5-Amino-6-(1-D-ribitylamino)uracil + L-3,4-Dihydroxybutan-2-one 4-phosphate <=> 6,7-Dimethyl-8-(D-ribityl)lumazine + 2 H2O + Orthophosphate (R04457, EC 2.5.1.78). Catalysed by 6,7-dimethyl-8-ribityllumazine synthase: ribH (Vch1786_I1760).
Step 7: 6,7-Dimethyl-8-(D-ribityl)lumazine => Riboflavin. 2 6,7-Dimethyl-8-(D-ribityl)lumazine <=> Riboflavin + 5-Amino-6-(1-D-ribitylamino)uracil (R00066, EC 2.5.1.9). Catalysed by riboflavin synthase: ribC (Vch1786_I1762).
Step 8: Riboflavin => FMN. ATP + Riboflavin <=> ADP + FMN (R00549, EC 2.7.1.26). Catalysed by riboflavin kinase / FMN adenylyltransferase: Vch1786_I0185.
Step 9: FMN => FAD. ATP + FMN <=> Diphosphate + FAD (R00161, EC 2.7.7.2). Catalysed by riboflavin kinase / FMN adenylyltransferase: Vch1786_I0185.

Menaquinone biosynthesis, chorismate (+ polyprenyl-PP) => menaquinol (module M00116, complete in this genome)
Step 1: Chorismate <=> Isochorismate (R01717, EC 5.4.4.2). Catalysed by menaquinone-specific isochorismate synthase: menF (Vch1786_I1468).
Step 2: Isochorismate => 2-Succinyl-5-enolpyruvyl-6-hydroxy-3-cyclohexene-1-carboxylate. Isochorismate + 2-Oxoglutarate <=> 2-Succinyl-5-enolpyruvyl-6-hydroxy-3-cyclohexene-1-carboxylate + CO2 (R08165, EC 2.2.1.9). Catalysed by 2-succinyl-5-enolpyruvyl-6-hydroxy-3-cyclohexene-1-carboxylate synthase: menD (Vch1786_I1467).
Step 3: 2-Succinyl-5-enolpyruvyl-6-hydroxy-3-cyclohexene-1-carboxylate => (1R,6R)-6-Hydroxy-2-succinylcyclohexa-2,4-diene-1-carboxylate. 2-Succinyl-5-enolpyruvyl-6-hydroxy-3-cyclohexene-1-carboxylate <=> (1R,6R)-6-Hydroxy-2-succinylcyclohexa-2,4-diene-1-carboxylate + Pyruvate (R08166, EC 4.2.99.20). Catalysed by 2-succinyl-6-hydroxy-2,4-cyclohexadiene-1-carboxylate synthase: Vch1786_I1466.
Step 4: (1R,6R)-6-Hydroxy-2-succinylcyclohexa-2,4-diene-1-carboxylate => 2-Succinylbenzoate. 2-Succinylbenzoate + H2O <=> (1R,6R)-6-Hydroxy-2-succinylcyclohexa-2,4-diene-1-carboxylate (R04031, EC 4.2.1.113). Catalysed by o-succinylbenzoate synthase: menC (Vch1786_I1464).
Step 5: 2-Succinylbenzoate => 2-Succinylbenzoyl-CoA. ATP + 2-Succinylbenzoate + CoA <=> AMP + Diphosphate + 2-Succinylbenzoyl-CoA (R04030, EC 6.2.1.26). Catalysed by o-succinylbenzoate---CoA ligase: menE (Vch1786_I1463).
Step 6: 2-Succinylbenzoyl-CoA => 1,4-Dihydroxy-2-naphthoyl-CoA. 2-Succinylbenzoyl-CoA <=> 1,4-Dihydroxy-2-naphthoyl-CoA + H2O (R07263, EC 4.1.3.36). Catalysed by naphthoate synthase: menB (Vch1786_I1465).
Step 7: 1,4-Dihydroxy-2-naphthoyl-CoA => 1,4-Dihydroxy-2-naphthoate. 1,4-Dihydroxy-2-naphthoyl-CoA + H2O <=> 1,4-Dihydroxy-2-naphthoate + CoA (R07262, EC 3.1.2.28). Catalysed by 1,4-dihydroxy-2-naphthoyl-CoA hydrolase: Vch1786_II0267.
Step 8: 1,4-Dihydroxy-2-naphthoate + all-trans-Polyprenyl diphosphate => Demethylmenaquinol. all-trans-Polyprenyl diphosphate + 1,4-Dihydroxy-2-naphthoate <=> Demethylmenaquinol + Diphosphate + CO2 (R10757, EC 2.5.1.74). Catalysed by 1,4-dihydroxy-2-naphthoate polyprenyltransferase: menA (Vch1786_I2166).
Step 9: Demethylmenaquinol => Menaquinol. Demethylmenaquinol + S-Adenosyl-L-methionine <=> Menaquinol + S-Adenosyl-L-homocysteine (R09736, EC 2.1.1.163). Catalysed by demethylmenaquinone methyltransferase / 2-methoxy-6-polyprenyl-1,4-benzoquinol methylase: ubiE (Vch1786_I2324).

Ubiquinone biosynthesis, prokaryotes, chorismate (+ polyprenyl-PP) => ubiquinol (module M00117, complete in this genome)
Step 1: Chorismate <=> 4-Hydroxybenzoate. 4-Hydroxybenzoate + Pyruvate <=> Chorismate (R01302, EC 4.1.3.40). Catalysed by chorismate lyase: ubiC (Vch1786_I2312).
Step 2: 4-Hydroxybenzoate + all-trans-Polyprenyl diphosphate => 4-Hydroxy-3-polyprenylbenzoate. all-trans-Polyprenyl diphosphate + 4-Hydroxybenzoate <=> 4-Hydroxy-3-polyprenylbenzoate + Diphosphate (R05000, EC 2.5.1.39). Catalysed by 4-hydroxybenzoate polyprenyltransferase: ubiA (Vch1786_I2313).
Step 3: 4-Hydroxy-3-polyprenylbenzoate => 2-Polyprenylphenol. 2-Polyprenylphenol + CO2 <=> 4-Hydroxy-3-polyprenylbenzoate (R04985, EC 4.1.1.98). Catalysed by 4-hydroxy-3-polyprenylbenzoate decarboxylase: Vch1786_I2593; flavin prenyltransferase: ubiX (Vch1786_I2036).
Step 4: 2-Polyprenylphenol => 2-Polyprenyl-6-hydroxyphenol. 2-Polyprenylphenol + NADPH + H+ + Oxygen <=> 2-Polyprenyl-6-hydroxyphenol + NADP+ + H2O (R08768, EC 1.14.13.240). Catalysed by 2-polyprenylphenol 6-hydroxylase: visC (Vch1786_I1964).
Step 5: 2-Polyprenyl-6-hydroxyphenol => 2-Polyprenyl-6-methoxyphenol. 2-Polyprenyl-6-hydroxyphenol + S-Adenosyl-L-methionine <=> 2-Polyprenyl-6-methoxyphenol + S-Adenosyl-L-homocysteine (R08769, EC 2.1.1.222). Catalysed by 2-polyprenyl-6-hydroxyphenyl methylase / 3-demethylubiquinone-9 3-methyltransferase: ubiG (Vch1786_I0761).
Step 6: 2-Polyprenyl-6-methoxyphenol => 2-Methoxy-6-all-trans-polyprenyl-1,4-benzoquinol. 2-Polyprenyl-6-methoxyphenol + Oxygen <=> 2-Methoxy-6-all-trans-polyprenyl-1,4-benzoquinol + H2O (R12658, EC 1.14.13.-). Catalysed by 2-octaprenyl-6-methoxyphenol hydroxylase: ubiH (Vch1786_I1965).
Step 7: 2-Methoxy-6-all-trans-polyprenyl-1,4-benzoquinol => 5-Methoxy-2-methyl-3-(all-trans-polyprenyl)benzene-1,4-diol. S-Adenosyl-L-methionine + 2-Methoxy-6-all-trans-polyprenyl-1,4-benzoquinol <=> S-Adenosyl-L-homocysteine + 5-Methoxy-2-methyl-3-(all-trans-polyprenyl)benzene-1,4-diol (R09737, EC 2.1.1.201). Catalysed by demethylmenaquinone methyltransferase / 2-methoxy-6-polyprenyl-1,4-benzoquinol methylase: ubiE.
Step 8: 5-Methoxy-2-methyl-3-(all-trans-polyprenyl)benzene-1,4-diol => 3-Demethylubiquinol. 5-Methoxy-2-methyl-3-(all-trans-polyprenyl)benzene-1,4-diol + Reduced acceptor + Oxygen <=> 3-Demethylubiquinol + Acceptor + H2O (R12067, EC 1.14.99.60). Catalysed by 3-demethoxyubiquinol 3-hydroxylase: Vch1786_I0467.
Step 9: 3-Demethylubiquinol => Ubiquinol. S-Adenosyl-L-methionine + 3-Demethylubiquinol <=> S-Adenosyl-L-homocysteine + Ubiquinol (R12657, EC 2.1.1.64). Catalysed by 2-polyprenyl-6-hydroxyphenyl methylase / 3-demethylubiquinone-9 3-methyltransferase: ubiG.

Pyridoxal phosphate biosynthesis, erythrose-4P => pyridoxal-P (module M00124, complete in this genome)
Step 1: D-Erythrose 4-phosphate <=> 4-Phospho-D-erythronate. D-Erythrose 4-phosphate + NAD+ + H2O <=> 4-Phospho-D-erythronate + NADH + H+ (R01825, EC 1.2.1.72). Catalysed by D-erythrose 4-phosphate dehydrogenase: epd (Vch1786_I2798).
Step 2: 4-Phospho-D-erythronate <=> 2-Oxo-3-hydroxy-4-phosphobutanoate. 4-Phospho-D-erythronate + NAD+ <=> 2-Oxo-3-hydroxy-4-phosphobutanoate + NADH + H+ (R04210, EC 1.1.1.290). Catalysed by erythronate-4-phosphate dehydrogenase: pdxB (Vch1786_I1599).
Step 3: 2-Oxo-3-hydroxy-4-phosphobutanoate <=> O-Phospho-4-hydroxy-L-threonine. O-Phospho-4-hydroxy-L-threonine + 2-Oxoglutarate <=> 2-Oxo-3-hydroxy-4-phosphobutanoate + L-Glutamate (R05085, EC 2.6.1.52). Catalysed by phosphoserine aminotransferase: serC (Vch1786_I0662).
Step 4: O-Phospho-4-hydroxy-L-threonine => 2-Amino-3-oxo-4-phosphonooxybutyrate. O-Phospho-4-hydroxy-L-threonine + NAD+ <=> 2-Amino-3-oxo-4-phosphonooxybutyrate + NADH + H+ (R05681, EC 1.1.1.262). Catalysed by 4-hydroxythreonine-4-phosphate dehydrogenase: pdxA (Vch1786_I2754).
Step 5: 2-Amino-3-oxo-4-phosphonooxybutyrate => 3-Amino-2-oxopropyl phosphate. 2-Amino-3-oxo-4-phosphonooxybutyrate <=> 3-Amino-2-oxopropyl phosphate + CO2 (R07406, EC 1.1.1.262). Catalysed by 4-hydroxythreonine-4-phosphate dehydrogenase: pdxA.
Step 6: 3-Amino-2-oxopropyl phosphate => Pyridoxine phosphate. 3-Amino-2-oxopropyl phosphate + 1-Deoxy-D-xylulose 5-phosphate <=> Pyridoxine phosphate + Orthophosphate + 2 H2O (R05838, EC 2.6.99.2). Catalysed by pyridoxine 5-phosphate synthase: pdxJ (Vch1786_I1950).
Step 7: Pyridoxine phosphate => Pyridoxal phosphate. Pyridoxine phosphate + Oxygen <=> Hydrogen peroxide + Pyridoxal phosphate (R00278, EC 1.4.3.5). Catalysed by pyridoxamine 5'-phosphate oxidase: pdxH (Vch1786_II0764).

De novo pyrimidine biosynthesis, glutamine (+ PRPP) => UMP (module M00051, complete in this genome)
Step 1: L-Glutamine => Carbamoyl phosphate. 2 ATP + L-Glutamine + HCO3- + H2O <=> 2 ADP + Orthophosphate + L-Glutamate + Carbamoyl phosphate (R00575, EC 6.3.5.5). Catalysed by carbamoyl-phosphate synthase large subunit: carB (Vch1786_I1879); carbamoyl-phosphate synthase small subunit: carA (Vch1786_I1880).
Step 2: Carbamoyl phosphate => N-Carbamoyl-L-aspartate. Carbamoyl phosphate + L-Aspartate <=> Orthophosphate + N-Carbamoyl-L-aspartate (R01397, EC 2.1.3.2). Catalysed by aspartate carbamoyltransferase catalytic subunit: pyrB (Vch1786_I2006); aspartate carbamoyltransferase regulatory subunit: pyrI (Vch1786_I2007).
Step 3: N-Carbamoyl-L-aspartate => (S)-Dihydroorotate. (S)-Dihydroorotate + H2O <=> N-Carbamoyl-L-aspartate (R01993, EC 3.5.2.3). Catalysed by dihydroorotase: Vch1786_II0610.
Step 4: (S)-Dihydroorotate => Orotate. (S)-Dihydroorotate + Quinone <=> Orotate + Hydroquinone (R01868, EC 1.3.5.2). Catalysed by dihydroorotate dehydrogenase: pyrD (Vch1786_I0990).
Step 5: Orotate + 5-Phospho-alpha-D-ribose 1-diphosphate => Orotidine 5'-phosphate. Orotidine 5'-phosphate + Diphosphate <=> Orotate + 5-Phospho-alpha-D-ribose 1-diphosphate (R01870, EC 2.4.2.10). Catalysed by orotate phosphoribosyltransferase: pyrE (Vch1786_I2493).
Step 6: Orotidine 5'-phosphate => UMP. Orotidine 5'-phosphate <=> UMP + CO2 (R00965, EC 4.1.1.23). Catalysed by orotidine-5'-phosphate decarboxylase: pyrF (Vch1786_I1402).

Pyrimidine ribonucleotide biosynthesis, UMP => UDP/UTP,CDP/CTP (module M00052, complete in this genome)
Step 1: UMP <=> UDP. ATP + UMP <=> ADP + UDP (R00158, EC 2.7.4.22). Catalysed by uridylate kinase: pyrH (Vch1786_I1751).
Step 2: UDP <=> UTP. ATP + UDP <=> ADP + UTP (R00156, EC 2.7.4.6). Catalysed by nucleoside-diphosphate kinase: ndk (Vch1786_I0262).
Step 3: UTP => CTP. ATP + UTP + Ammonia <=> ADP + Orthophosphate + CTP (R00571, EC 6.3.4.2). Catalysed by CTP synthase: pyrG (Vch1786_I1940). Alternatively: ATP + UTP + L-Glutamine + H2O <=> ADP + Orthophosphate + CTP + L-Glutamate (R00573, EC 6.3.4.2). Catalysed by CTP synthase: pyrG.
Step 4: CTP <=> CDP. ATP + CDP <=> ADP + CTP (R00570, EC 2.7.4.6). Catalysed by nucleoside-diphosphate kinase: ndk.

NAD biosynthesis, aspartate => quinolinate => NAD (module M00115, complete in this genome)
Step 1: L-Aspartate => Iminoaspartate. L-Aspartate + Oxygen <=> Iminoaspartate + Hydrogen peroxide (R00481, EC 1.4.3.16). Catalysed by L-aspartate oxidase: Vch1786_I1960.
Step 2: Iminoaspartate => Quinolinate. Quinolinate + 2 H2O + Orthophosphate <=> Iminoaspartate + Glycerone phosphate (R04292, EC 2.5.1.72). Catalysed by quinolinate synthase: nadA (Vch1786_I1325).
Step 3: Quinolinate => Nicotinate D-ribonucleotide. Nicotinate D-ribonucleotide + Diphosphate + CO2 <=> Quinolinate + 5-Phospho-alpha-D-ribose 1-diphosphate (R03348, EC 2.4.2.19). Catalysed by nicotinate-nucleotide pyrophosphorylase (carboxylating): nadC (Vch1786_I1912).
Step 4: Nicotinate D-ribonucleotide => Deamino-NAD+. ATP + Nicotinate D-ribonucleotide <=> Diphosphate + Deamino-NAD+ (R03005, EC 2.7.7.18). Catalysed by nicotinate-nucleotide adenylyltransferase: Vch1786_II1001.
Step 5: Deamino-NAD+ => NAD+. ATP + Deamino-NAD+ + Ammonia <=> AMP + Diphosphate + NAD+ (R00189, EC 6.3.1.5). Catalysed by NAD+ synthase: nadE (Vch1786_II1000).

Coenzyme A biosynthesis, pantothenate => CoA (module M00120, complete in this genome)
Step 1: Pantothenate => D-4'-Phosphopantothenate. ATP + Pantothenate <=> ADP + D-4'-Phosphopantothenate (R03018, EC 2.7.1.33). Catalysed by type I pantothenate kinase: coaA (Vch1786_I2609).
Step 2: D-4'-Phosphopantothenate => (R)-4'-Phosphopantothenoyl-L-cysteine. CTP + D-4'-Phosphopantothenate + L-Cysteine <=> CMP + Diphosphate + (R)-4'-Phosphopantothenoyl-L-cysteine (R04231, EC 6.3.2.5). Catalysed by phosphopantothenoylcysteine decarboxylase / phosphopantothenate---cysteine ligase: coaBC (Vch1786_I2498).
Step 3: (R)-4'-Phosphopantothenoyl-L-cysteine => Pantetheine 4'-phosphate. (R)-4'-Phosphopantothenoyl-L-cysteine <=> Pantetheine 4'-phosphate + CO2 (R03269, EC 4.1.1.36). Catalysed by phosphopantothenoylcysteine decarboxylase / phosphopantothenate---cysteine ligase: coaBC.
Step 4: Pantetheine 4'-phosphate => Dephospho-CoA. ATP + Pantetheine 4'-phosphate <=> Diphosphate + Dephospho-CoA (R03035, EC 2.7.7.3). Catalysed by pantetheine-phosphate adenylyltransferase: coaD (Vch1786_I2506).
Step 5: Dephospho-CoA => CoA. ATP + Dephospho-CoA <=> ADP + CoA (R00130, EC 2.7.1.24). Catalysed by dephospho-CoA kinase: coaE (Vch1786_I1917).

Biotin biosynthesis, pimeloyl-ACP/CoA => biotin (module M00123, complete in this genome)
Step 1: Pimeloyl-[acyl-carrier protein] => 8-Amino-7-oxononanoate. Pimeloyl-[acyl-carrier protein] + L-Alanine <=> 8-Amino-7-oxononanoate + Acyl-carrier protein + CO2 (R10124, EC 2.3.1.47). Catalysed by 8-amino-7-oxononanoate synthase: bioF (Vch1786_I0617).
Step 2: New starting compound: Pimeloyl-CoA => 8-Amino-7-oxononanoate. Pimeloyl-CoA + L-Alanine <=> 8-Amino-7-oxononanoate + CoA + CO2 (R03210, EC 2.3.1.47). Catalysed by 8-amino-7-oxononanoate synthase: bioF.
Step 3: 8-Amino-7-oxononanoate => 7,8-Diaminononanoate. S-Adenosyl-L-methionine + 8-Amino-7-oxononanoate <=> S-Adenosyl-4-methylthio-2-oxobutanoate + 7,8-Diaminononanoate (R03231, EC 2.6.1.62). Catalysed by adenosylmethionine---8-amino-7-oxononanoate aminotransferase: bioA (Vch1786_I0615).
Step 4: 7,8-Diaminononanoate => Dethiobiotin. ATP + 7,8-Diaminononanoate + CO2 <=> ADP + Orthophosphate + Dethiobiotin (R03182, EC 6.3.3.3). Catalysed by dethiobiotin synthetase: bioD (Vch1786_I0619).
Step 5: Dethiobiotin => Biotin. Dethiobiotin + Sulfur donor + 2 S-Adenosyl-L-methionine + 2 e- + 2 H+ <=> Biotin + 2 L-Methionine + 2 5'-Deoxyadenosine (R01078, EC 2.8.1.6). Catalysed by biotin synthase: bioB (Vch1786_I0616).

Molybdenum cofactor biosynthesis, GTP => molybdenum cofactor (module M00880, complete in this genome)
Step 1: GTP => (8S)-3',8-Cyclo-7,8-dihydroguanosine 5'-triphosphate. GTP + S-Adenosyl-L-methionine + Reduced acceptor <=> (8S)-3',8-Cyclo-7,8-dihydroguanosine 5'-triphosphate + 5'-Deoxyadenosine + L-Methionine + Acceptor (R09394, EC 4.1.99.22). Catalysed by GTP 3',8-cyclase: moaA (Vch1786_I0528).
Step 2: (8S)-3',8-Cyclo-7,8-dihydroguanosine 5'-triphosphate => Precursor Z. (8S)-3',8-Cyclo-7,8-dihydroguanosine 5'-triphosphate + H2O <=> Precursor Z + Diphosphate (R11372, EC 4.6.1.17). Catalysed by cyclic pyranopterin monophosphate synthase: moaC (Vch1786_I0530).
Step 3: Precursor Z => Molybdopterin. Precursor Z + 2 Thiocarboxy-[sulfur-carrier protein] <=> Molybdopterin + 2 Sulfur-carrier protein (R09395, EC 2.8.1.12). Catalysed by molybdopterin synthase catalytic subunit: moaE (Vch1786_I0532).
